# Metabolic pathways - Blattabacterium sp. DPU (part 2 of 3)
KEGG pathway blad01100
Organism: Blattabacterium sp. DPU (Prokaryotes > Bacteria > Bacteroidota > Blattabacterium)
Projected from a reference pathway through KEGG orthologs, so not all of it need apply to this organism.

## Valine/isoleucine biosynthesis, pyruvate => valine / 2-oxobutanoate => isoleucine (module M00019, partly present)
(3) 3-Hydroxy-3-methyl-2-oxobutanoic acid => (R)-2,3-Dihydroxy-3-methylbutanoate. (R)-2,3-Dihydroxy-3-methylbutanoate + NADP+ <=> 3-Hydroxy-3-methyl-2-oxobutanoic acid + NADPH + H+ (R04440, EC 1.1.1.86). Catalysed by ketol-acid reductoisomerase: ilvC.
Alternative to steps 2-3: (S)-2-Acetolactate => (R)-2,3-Dihydroxy-3-methylbutanoate. (R)-2,3-Dihydroxy-3-methylbutanoate + NADP+ <=> (S)-2-Acetolactate + NADPH + H+ (R04439, EC 1.1.1.86). Catalysed by ketol-acid reductoisomerase: ilvC.
(4) (R)-2,3-Dihydroxy-3-methylbutanoate <=> 3-Methyl-2-oxobutanoic acid. (R)-2,3-Dihydroxy-3-methylbutanoate <=> 3-Methyl-2-oxobutanoic acid + H2O (R04441, EC 4.2.1.9). Catalysed by dihydroxy-acid dehydratase: ilvD (G9C01_03060).
(5) 3-Methyl-2-oxobutanoic acid <=> L-Valine. L-Valine + 2-Oxoglutarate <=> 3-Methyl-2-oxobutanoic acid + L-Glutamate (R01214, EC 2.6.1.42). Catalysed by branched-chain amino acid aminotransferase: G9C01_02545.
(6) New starting compound: 2-Oxobutanoate <=> (S)-2-Aceto-2-hydroxybutanoate. Pyruvate + 2-Oxobutanoate <=> (S)-2-Aceto-2-hydroxybutanoate + CO2 (R08648, EC 2.2.1.6). Catalysed by acetolactate synthase I/II/III large subunit: ilvB.
(7) (S)-2-Aceto-2-hydroxybutanoate <=> (R)-3-Hydroxy-3-methyl-2-oxopentanoate (R05069, EC 1.1.1.86). Catalysed by ketol-acid reductoisomerase: ilvC.
(8) (R)-3-Hydroxy-3-methyl-2-oxopentanoate => (R)-2,3-Dihydroxy-3-methylpentanoate. (R)-2,3-Dihydroxy-3-methylpentanoate + NADP+ <=> (R)-3-Hydroxy-3-methyl-2-oxopentanoate + NADPH + H+ (R05068, EC 1.1.1.86). Catalysed by ketol-acid reductoisomerase: ilvC.
(9) (R)-2,3-Dihydroxy-3-methylpentanoate <=> (S)-3-Methyl-2-oxopentanoic acid. (R)-2,3-Dihydroxy-3-methylpentanoate <=> (S)-3-Methyl-2-oxopentanoic acid + H2O (R05070, EC 4.2.1.9). Catalysed by dihydroxy-acid dehydratase: ilvD.
(10) (S)-3-Methyl-2-oxopentanoic acid <=> L-Isoleucine. L-Isoleucine + 2-Oxoglutarate <=> (S)-3-Methyl-2-oxopentanoic acid + L-Glutamate (R02199, EC 2.6.1.42). Catalysed by branched-chain amino acid aminotransferase: G9C01_02545.

## Tetrahydrofolate biosynthesis, GTP => THF (module M00126, partly present)
(1) GTP <=> Formamidopyrimidine nucleoside triphosphate. GTP + H2O <=> Formamidopyrimidine nucleoside triphosphate (R00428, EC 3.5.4.16). Catalysed by GTP cyclohydrolase IA: folE (G9C01_00045).
(2) Formamidopyrimidine nucleoside triphosphate <=> 2,5-Diaminopyrimidine nucleoside triphosphate. Formamidopyrimidine nucleoside triphosphate + H2O <=> 2,5-Diaminopyrimidine nucleoside triphosphate + Formate (R05046, EC 3.5.4.16). Catalysed by GTP cyclohydrolase IA: folE.
(3) 2,5-Diaminopyrimidine nucleoside triphosphate <=> 2,5-Diamino-6-(5'-triphosphoryl-3',4'-trihydroxy-2'-oxopentyl)-amino-4-oxopyrimidine (R05048, EC 3.5.4.16). Catalysed by GTP cyclohydrolase IA: folE.
(4) 2,5-Diamino-6-(5'-triphosphoryl-3',4'-trihydroxy-2'-oxopentyl)-amino-4-oxopyrimidine <=> 7,8-Dihydroneopterin 3'-triphosphate. 7,8-Dihydroneopterin 3'-triphosphate + H2O <=> 2,5-Diamino-6-(5'-triphosphoryl-3',4'-trihydroxy-2'-oxopentyl)-amino-4-oxopyrimidine (R04639, EC 3.5.4.16). Catalysed by GTP cyclohydrolase IA: folE.
(5) 7,8-Dihydroneopterin 3'-triphosphate <=> Dihydroneopterin phosphate. Reaction R04638. No gene is listed for this step.
(6) Dihydroneopterin phosphate <=> 7,8-Dihydroneopterin. Reaction R04621. No gene is listed for this step.
(7) 7,8-Dihydroneopterin <=> 6-(Hydroxymethyl)-7,8-dihydropterin. 7,8-Dihydroneopterin <=> Glycolaldehyde + 6-(Hydroxymethyl)-7,8-dihydropterin (R03504, EC 4.1.2.25). Catalysed by 7,8-dihydroneopterin aldolase/epimerase/oxygenase: folB (G9C01_01730).
(8) 6-(Hydroxymethyl)-7,8-dihydropterin <=> 6-Hydroxymethyl-7,8-dihydropterin diphosphate. ATP + 6-(Hydroxymethyl)-7,8-dihydropterin <=> AMP + 6-Hydroxymethyl-7,8-dihydropterin diphosphate (R03503, EC 2.7.6.3). Catalysed by 2-amino-4-hydroxy-6-hydroxymethyldihydropteridine diphosphokinase: folK (G9C01_00315).
(9) From the product of step 7: 6-(Hydroxymethyl)-7,8-dihydropterin <=> Dihydropteroate. 6-(Hydroxymethyl)-7,8-dihydropterin + 4-Aminobenzoate <=> Dihydropteroate + H2O (R03066, EC 2.5.1.15). Catalysed by dihydropteroate synthase: folP (G9C01_00815).
(10) From the product of step 8: 6-Hydroxymethyl-7,8-dihydropterin diphosphate <=> Dihydropteroate. 6-Hydroxymethyl-7,8-dihydropterin diphosphate + 4-Aminobenzoate <=> Diphosphate + Dihydropteroate (R03067, EC 2.5.1.15). Catalysed by dihydropteroate synthase: folP.
(11) Dihydropteroate <=> Dihydrofolate. ATP + Dihydropteroate + L-Glutamate <=> ADP + Orthophosphate + Dihydrofolate (R02237, EC 6.3.2.12, 6.3.2.17). Catalysed by dihydrofolate synthase / folylpolyglutamate synthase: G9C01_01215.
(12) Dihydrofolate <=> Tetrahydrofolate. Tetrahydrofolate + NAD+ <=> Dihydrofolate + NADH + H+ (R00936, EC 1.5.1.3). Catalysed by dihydrofolate reductase: G9C01_02515. Alternatively: Tetrahydrofolate + NADP+ <=> Dihydrofolate + NADPH + H+ (R00939, EC 1.5.1.3). Catalysed by dihydrofolate reductase: G9C01_02515.

## De novo purine biosynthesis, PRPP + glutamine => IMP (module M00048, partly present)
(1) 5-Phospho-alpha-D-ribose 1-diphosphate + L-Glutamine <=> 5-Phosphoribosylamine. 5-Phosphoribosylamine + Diphosphate + L-Glutamate <=> L-Glutamine + 5-Phospho-alpha-D-ribose 1-diphosphate + H2O (R01072, EC 2.4.2.14). Catalysed by amidophosphoribosyltransferase: G9C01_02685.
(2) 5-Phosphoribosylamine <=> 5'-Phosphoribosylglycinamide. ATP + 5-Phosphoribosylamine + Glycine <=> ADP + Orthophosphate + 5'-Phosphoribosylglycinamide (R04144, EC 6.3.4.13). Catalysed by phosphoribosylamine---glycine ligase: purD (G9C01_02665).
(3) 5'-Phosphoribosylglycinamide <=> 5'-Phosphoribosyl-N-formylglycinamide. 10-Formyltetrahydrofolate + 5'-Phosphoribosylglycinamide <=> Tetrahydrofolate + 5'-Phosphoribosyl-N-formylglycinamide (R04325, EC 2.1.2.2). Catalysed by phosphoribosylglycinamide formyltransferase 1: G9C01_02675.
(4) 5'-Phosphoribosyl-N-formylglycinamide <=> 2-(Formamido)-N1-(5'-phosphoribosyl)acetamidine. ATP + 5'-Phosphoribosyl-N-formylglycinamide + L-Glutamine + H2O <=> ADP + Orthophosphate + 2-(Formamido)-N1-(5'-phosphoribosyl)acetamidine + L-Glutamate (R04463, EC 6.3.5.3). Catalysed by phosphoribosylformylglycinamidine synthase: G9C01_02700.
(5) 2-(Formamido)-N1-(5'-phosphoribosyl)acetamidine <=> Aminoimidazole ribotide. ATP + 2-(Formamido)-N1-(5'-phosphoribosyl)acetamidine <=> ADP + Orthophosphate + Aminoimidazole ribotide (R04208, EC 6.3.3.1). Catalysed by phosphoribosylformylglycinamidine cyclo-ligase: G9C01_02680.
(6) Aminoimidazole ribotide <=> 5-Carboxyamino-1-(5-phospho-D-ribosyl)imidazole. Reaction R07404. No gene is listed for this step.
(7) 5-Carboxyamino-1-(5-phospho-D-ribosyl)imidazole <=> 1-(5-Phospho-D-ribosyl)-5-amino-4-imidazolecarboxylate (R07405, EC 5.4.99.18). Catalysed by 5-(carboxyamino)imidazole ribonucleotide mutase: purE (G9C01_02695).
(8) 1-(5-Phospho-D-ribosyl)-5-amino-4-imidazolecarboxylate <=> 1-(5'-Phosphoribosyl)-5-amino-4-(N-succinocarboxamide)-imidazole. ATP + 1-(5-Phospho-D-ribosyl)-5-amino-4-imidazolecarboxylate + L-Aspartate <=> ADP + Orthophosphate + 1-(5'-Phosphoribosyl)-5-amino-4-(N-succinocarboxamide)-imidazole (R04591, EC 6.3.2.6). Catalysed by phosphoribosylaminoimidazole-succinocarboxamide synthase: G9C01_02690.
(9) 1-(5'-Phosphoribosyl)-5-amino-4-(N-succinocarboxamide)-imidazole <=> 1-(5'-Phosphoribosyl)-5-amino-4-imidazolecarboxamide. 1-(5'-Phosphoribosyl)-5-amino-4-(N-succinocarboxamide)-imidazole <=> Fumarate + 1-(5'-Phosphoribosyl)-5-amino-4-imidazolecarboxamide (R04559, EC 4.3.2.2). Catalysed by adenylosuccinate lyase: G9C01_02705.
(10) 1-(5'-Phosphoribosyl)-5-amino-4-imidazolecarboxamide <=> 1-(5'-Phosphoribosyl)-5-formamido-4-imidazolecarboxamide. 10-Formyltetrahydrofolate + 1-(5'-Phosphoribosyl)-5-amino-4-imidazolecarboxamide <=> Tetrahydrofolate + 1-(5'-Phosphoribosyl)-5-formamido-4-imidazolecarboxamide (R04560, EC 2.1.2.3). Catalysed by phosphoribosylaminoimidazolecarboxamide formyltransferase / IMP cyclohydrolase: purH (G9C01_02670).
(11) 1-(5'-Phosphoribosyl)-5-formamido-4-imidazolecarboxamide <=> IMP. IMP + H2O <=> 1-(5'-Phosphoribosyl)-5-formamido-4-imidazolecarboxamide (R01127, EC 3.5.4.10). Catalysed by phosphoribosylaminoimidazolecarboxamide formyltransferase / IMP cyclohydrolase: purH.

## Lysine biosynthesis, succinyl-DAP pathway, aspartate => lysine (module M00016, partly present)
(1) L-Aspartate <=> 4-Phospho-L-aspartate. Reaction R00480 (thrA), as in step 1 of module M00527.
(2) 4-Phospho-L-aspartate <=> L-Aspartate 4-semialdehyde. Reaction R02291 (G9C01_01765), as in step 2 of module M00527.
(3) L-Aspartate 4-semialdehyde <=> (2S,4S)-4-Hydroxy-2,3,4,5-tetrahydrodipicolinate. Reaction R10147 (G9C01_01355), as in step 3 of module M00527.
(4) (2S,4S)-4-Hydroxy-2,3,4,5-tetrahydrodipicolinate <=> 2,3,4,5-Tetrahydrodipicolinate. Reaction R04198 (dapB), as in step 4 of module M00527. Alternatively: Reaction R04199 (dapB), as in step 4 of module M00527.
(5) 2,3,4,5-Tetrahydrodipicolinate <=> N-Succinyl-2-L-amino-6-oxoheptanedioate. Succinyl-CoA + 2,3,4,5-Tetrahydrodipicolinate + H2O <=> CoA + N-Succinyl-2-L-amino-6-oxoheptanedioate (R04365, EC 2.3.1.117). Catalysed by 2,3,4,5-tetrahydropyridine-2,6-dicarboxylate N-succinyltransferase: G9C01_02605.
(6) N-Succinyl-2-L-amino-6-oxoheptanedioate <=> N-Succinyl-LL-2,6-diaminoheptanedioate. N-Succinyl-LL-2,6-diaminoheptanedioate + 2-Oxoglutarate <=> N-Succinyl-2-L-amino-6-oxoheptanedioate + L-Glutamate (R04475, EC 2.6.1.17). Catalysed by acetylornithine/N-succinyldiaminopimelate aminotransferase: G9C01_00295, G9C01_01845.
(7) N-Succinyl-LL-2,6-diaminoheptanedioate <=> LL-2,6-Diaminoheptanedioate. Reaction R02734. No gene is listed for this step.
(8) LL-2,6-Diaminoheptanedioate <=> meso-2,6-Diaminoheptanedioate. Reaction R02735 (G9C01_02250), as in step 6 of module M00527.
(9) meso-2,6-Diaminoheptanedioate <=> L-Lysine. Reaction R00451 (lysA), as in step 7 of module M00527.

## Deoxyribonucleotide biosynthesis, ADP/GDP/CDP/UDP => dATP/dGTP/dCTP/dUTP (module M00053, partly present)
(1) ADP <=> dADP. dADP + Thioredoxin disulfide + H2O <=> Thioredoxin + ADP (R02017, EC 1.17.4.1). Catalysed by ribonucleoside-diphosphate reductase alpha chain: G9C01_01820.
(2) dADP <=> dATP. ATP + dADP <=> ADP + dATP (R01137, EC 2.7.4.6). Catalysed by nucleoside-diphosphate kinase: ndk.
(3) New starting compound: GDP <=> dGDP. dGDP + Thioredoxin disulfide + H2O <=> GDP + Thioredoxin (R02019, EC 1.17.4.1). Catalysed by ribonucleoside-diphosphate reductase alpha chain: G9C01_01820.
(4) dGDP <=> dGTP. ATP + dGDP <=> ADP + dGTP (R01857, EC 2.7.4.6). Catalysed by nucleoside-diphosphate kinase: ndk.
(5) New starting compound: CDP <=> dCDP. dCDP + Thioredoxin disulfide + H2O <=> Thioredoxin + CDP (R02024, EC 1.17.4.1). Catalysed by ribonucleoside-diphosphate reductase alpha chain: G9C01_01820.
(6) dCDP <=> dCTP. ATP + dCDP <=> ADP + dCTP (R02326, EC 2.7.4.6). Catalysed by nucleoside-diphosphate kinase: ndk.
(7) New starting compound: UDP <=> dUDP. dUDP + Thioredoxin disulfide + H2O <=> Thioredoxin + UDP (R02018, EC 1.17.4.1). Catalysed by ribonucleoside-diphosphate reductase alpha chain: G9C01_01820.
(8) dUDP <=> dUTP. ATP + dUDP <=> ADP + dUTP (R02331, EC 2.7.4.6). Catalysed by nucleoside-diphosphate kinase: ndk.

## Menaquinone biosynthesis, chorismate (+ polyprenyl-PP) => menaquinol (module M00116, partly present)
(1) Chorismate <=> Isochorismate (R01717, EC 5.4.4.2). Catalysed by isochorismate synthase: G9C01_01265.
(2) Isochorismate <=> 2-Succinyl-5-enolpyruvyl-6-hydroxy-3-cyclohexene-1-carboxylate. Isochorismate + 2-Oxoglutarate <=> 2-Succinyl-5-enolpyruvyl-6-hydroxy-3-cyclohexene-1-carboxylate + CO2 (R08165, EC 2.2.1.9). Catalysed by 2-succinyl-5-enolpyruvyl-6-hydroxy-3-cyclohexene-1-carboxylate synthase: menD (G9C01_00590).
(3) 2-Succinyl-5-enolpyruvyl-6-hydroxy-3-cyclohexene-1-carboxylate <=> (1R,6R)-6-Hydroxy-2-succinylcyclohexa-2,4-diene-1-carboxylate. Reaction R08166. No gene is listed for this step.
(4) (1R,6R)-6-Hydroxy-2-succinylcyclohexa-2,4-diene-1-carboxylate <=> 2-Succinylbenzoate. Reaction R04031. No gene is listed for this step.
(5) 2-Succinylbenzoate <=> 2-Succinylbenzoyl-CoA. ATP + 2-Succinylbenzoate + CoA <=> AMP + Diphosphate + 2-Succinylbenzoyl-CoA (R04030, EC 6.2.1.26). Catalysed by o-succinylbenzoate---CoA ligase: G9C01_01660.
(6) 2-Succinylbenzoyl-CoA <=> 1,4-Dihydroxy-2-naphthoyl-CoA. 2-Succinylbenzoyl-CoA <=> 1,4-Dihydroxy-2-naphthoyl-CoA + H2O (R07263, EC 4.1.3.36). Catalysed by naphthoate synthase: menB (G9C01_01640).
(7) 1,4-Dihydroxy-2-naphthoyl-CoA <=> 1,4-Dihydroxy-2-naphthoate. 1,4-Dihydroxy-2-naphthoyl-CoA + H2O <=> 1,4-Dihydroxy-2-naphthoate + CoA (R07262, EC 3.1.2.28). Catalysed by 1,4-dihydroxy-2-naphthoyl-CoA hydrolase: G9C01_01260.
(8) 1,4-Dihydroxy-2-naphthoate + all-trans-Polyprenyl diphosphate <=> Demethylmenaquinol. all-trans-Polyprenyl diphosphate + 1,4-Dihydroxy-2-naphthoate <=> Demethylmenaquinol + Diphosphate + CO2 (R10757, EC 2.5.1.74). Catalysed by 1,4-dihydroxy-2-naphthoate polyprenyltransferase: menA (G9C01_01645).
(9) Demethylmenaquinol <=> Menaquinol. Demethylmenaquinol + S-Adenosyl-L-methionine <=> Menaquinol + S-Adenosyl-L-homocysteine (R09736, EC 2.1.1.163). Catalysed by demethylmenaquinone methyltransferase / 2-methoxy-6-polyprenyl-1,4-benzoquinol methylase: ubiE (G9C01_00855).

## Pimeloyl-ACP biosynthesis, BioC-BioH pathway, malonyl-ACP => pimeloyl-ACP (module M00572, partly present)
(1) Malonyl-[acyl-carrier protein] <=> Malonyl-[acp] methyl ester. Reaction R09543. No gene is listed for this step.
(2) Malonyl-[acp] methyl ester <=> 3-Ketoglutaryl-[acp] methyl ester. Malonyl-[acp] methyl ester + Malonyl-[acyl-carrier protein] <=> 3-Ketoglutaryl-[acp] methyl ester + CO2 + Acyl-carrier protein (R10115, EC 2.3.1.179). Catalysed by 3-oxoacyl-[acyl-carrier-protein] synthase II: fabF.
(3) 3-Ketoglutaryl-[acp] methyl ester <=> 3-Hydroxyglutaryl-[acp] methyl ester. 3-Ketoglutaryl-[acp] methyl ester + NADPH + H+ <=> 3-Hydroxyglutaryl-[acp] methyl ester + NADP+ (R10116, EC 1.1.1.100). Catalysed by 3-oxoacyl-[acyl-carrier protein] reductase: fabG.
(4) 3-Hydroxyglutaryl-[acp] methyl ester <=> Enoylglutaryl-[acp] methyl ester. Reaction R10117. No gene is listed for this step.
(5) Enoylglutaryl-[acp] methyl ester <=> Glutaryl-[acp] methyl ester. Enoylglutaryl-[acp] methyl ester + NADPH + H+ <=> Glutaryl-[acp] methyl ester + NADP+ (R10118, EC 1.3.1.10). Catalysed by enoyl-[acyl-carrier protein] reductase I: G9C01_02000.
(6) Glutaryl-[acp] methyl ester <=> 3-Ketopimeloyl-[acp] methyl ester. Glutaryl-[acp] methyl ester + Malonyl-[acyl-carrier protein] <=> 3-Ketopimeloyl-[acp] methyl ester + CO2 + Acyl-carrier protein (R10119, EC 2.3.1.179). Catalysed by 3-oxoacyl-[acyl-carrier-protein] synthase II: fabF.
(7) 3-Ketopimeloyl-[acp] methyl ester <=> 3-Hydroxypimeloyl-[acp] methyl ester. 3-Ketopimeloyl-[acp] methyl ester + NADPH + H+ <=> 3-Hydroxypimeloyl-[acp] methyl ester + NADP+ (R10120, EC 1.1.1.100). Catalysed by 3-oxoacyl-[acyl-carrier protein] reductase: fabG.
(8) 3-Hydroxypimeloyl-[acp] methyl ester <=> Enoylpimeloyl-[acp] methyl ester. Reaction R10121. No gene is listed for this step.
(9) Enoylpimeloyl-[acp] methyl ester <=> Pimeloyl-[acyl-carrier protein] methyl ester. Enoylpimeloyl-[acp] methyl ester + NADPH + H+ <=> Pimeloyl-[acyl-carrier protein] methyl ester + NADP+ (R10122, EC 1.3.1.10). Catalysed by enoyl-[acyl-carrier protein] reductase I: G9C01_02000.
(10) Pimeloyl-[acyl-carrier protein] methyl ester <=> Pimeloyl-[acyl-carrier protein]. Reaction R09725. No gene is listed for this step.

## Arginine biosynthesis, glutamate => acetylcitrulline => arginine (module M00845, partly present)
(1) L-Glutamate <=> N-Acetyl-L-glutamate. Reaction R00259. No gene is listed for this step.
(2) N-Acetyl-L-glutamate <=> N-Acetyl-L-glutamate 5-phosphate. ATP + N-Acetyl-L-glutamate <=> ADP + N-Acetyl-L-glutamate 5-phosphate (R02649, EC 2.7.2.8). Catalysed by acetylglutamate kinase: argB (G9C01_01865).
(3) N-Acetyl-L-glutamate 5-phosphate <=> N-Acetyl-L-glutamate 5-semialdehyde. N-Acetyl-L-glutamate 5-semialdehyde + Orthophosphate + NADP+ <=> N-Acetyl-L-glutamate 5-phosphate + NADPH + H+ (R03443, EC 1.2.1.38). Catalysed by N-acetyl-gamma-glutamyl-phosphate reductase: G9C01_01840.
(4) N-Acetyl-L-glutamate 5-semialdehyde <=> N-Acetylornithine. N-Acetylornithine + 2-Oxoglutarate <=> N-Acetyl-L-glutamate 5-semialdehyde + L-Glutamate (R02283, EC 2.6.1.11). Catalysed by acetylornithine/N-succinyldiaminopimelate aminotransferase: G9C01_00295, G9C01_01845.
(5) N-Acetylornithine + Carbamoyl phosphate <=> N-Acetyl-L-citrulline. Reaction R07245. No gene is listed for this step.
(6) N-Acetyl-L-citrulline <=> L-Citrulline. N-Acetyl-L-citrulline + H2O <=> Acetate + L-Citrulline (R09107, EC 3.5.1.16). Catalysed by acetylornithine deacetylase: G9C01_01870.
(7) L-Citrulline + L-Aspartate <=> N-(L-Arginino)succinate. ATP + L-Citrulline + L-Aspartate <=> AMP + Diphosphate + N-(L-Arginino)succinate (R01954, EC 6.3.4.5). Catalysed by argininosuccinate synthase: G9C01_01835.
(8) N-(L-Arginino)succinate <=> L-Arginine + Fumarate. N-(L-Arginino)succinate <=> Fumarate + L-Arginine (R01086, EC 4.3.2.1). Catalysed by argininosuccinate lyase: argH (G9C01_02090).

## PreQ1 biosynthesis, GTP => 7-Aminomethyl-7-deazaguanine (module M00988, partly present)
(1) GTP <=> Formamidopyrimidine nucleoside triphosphate. Reaction R00428 (folE), as in step 1 of module M00126.
(2) Formamidopyrimidine nucleoside triphosphate <=> 2,5-Diaminopyrimidine nucleoside triphosphate. Reaction R05046 (folE), as in step 2 of module M00126.
(3) 2,5-Diaminopyrimidine nucleoside triphosphate <=> 2,5-Diamino-6-(5'-triphosphoryl-3',4'-trihydroxy-2'-oxopentyl)-amino-4-oxopyrimidine. Reaction R05048 (folE), as in step 3 of module M00126.
(4) 2,5-Diamino-6-(5'-triphosphoryl-3',4'-trihydroxy-2'-oxopentyl)-amino-4-oxopyrimidine <=> 7,8-Dihydroneopterin 3'-triphosphate. Reaction R04639 (folE), as in step 4 of module M00126.
(5) 7,8-Dihydroneopterin 3'-triphosphate <=> 6-Carboxy-5,6,7,8-tetrahydropterin. 7,8-Dihydroneopterin 3'-triphosphate + H2O <=> 6-Carboxy-5,6,7,8-tetrahydropterin + Acetaldehyde + Triphosphate (R09959, EC 4.1.2.50). Catalysed by 6-pyruvoyltetrahydropterin/6-carboxytetrahydropterin synthase: G9C01_01250.
(6) 6-Carboxy-5,6,7,8-tetrahydropterin <=> 7-Carboxy-7-carbaguanine. 6-Carboxy-5,6,7,8-tetrahydropterin <=> 7-Carboxy-7-carbaguanine + Ammonia (R10002, EC 4.3.99.3). Catalysed by 7-carboxy-7-deazaguanine synthase: G9C01_02475.
(7) 7-Carboxy-7-carbaguanine <=> 7-Cyano-7-carbaguanine. Reaction R09978. No gene is listed for this step.
(8) 7-Cyano-7-carbaguanine <=> 7-Aminomethyl-7-carbaguanine. Reaction R07605. No gene is listed for this step.

## Shikimate pathway, phosphoenolpyruvate + erythrose-4P => chorismate (module M00022, partly present)
(1) Phosphoenolpyruvate + D-Erythrose 4-phosphate <=> 2-Dehydro-3-deoxy-D-arabino-heptonate 7-phosphate. Reaction R01826. No gene is listed for this step.
(2) 2-Dehydro-3-deoxy-D-arabino-heptonate 7-phosphate <=> 3-Dehydroquinate. 2-Dehydro-3-deoxy-D-arabino-heptonate 7-phosphate <=> 3-Dehydroquinate + Orthophosphate (R03083, EC 4.2.3.4). Catalysed by 3-dehydroquinate synthase: aroB (G9C01_02735).
(3) 3-Dehydroquinate <=> 3-Dehydroshikimate. 3-Dehydroquinate <=> 3-Dehydroshikimate + H2O (R03084, EC 4.2.1.10). Catalysed by 3-dehydroquinate dehydratase II: aroQ (G9C01_00720).
(4) 3-Dehydroshikimate <=> Shikimate. Reaction R02413. No gene is listed for this step.
(5) Shikimate <=> Shikimate 3-phosphate. ATP + Shikimate <=> ADP + Shikimate 3-phosphate (R02412, EC 2.7.1.71). Catalysed by shikimate kinase: G9C01_02420.
(6) Shikimate 3-phosphate <=> 5-O-(1-Carboxyvinyl)-3-phosphoshikimate. Phosphoenolpyruvate + Shikimate 3-phosphate <=> Orthophosphate + 5-O-(1-Carboxyvinyl)-3-phosphoshikimate (R03460, EC 2.5.1.19). Catalysed by 3-phosphoshikimate 1-carboxyvinyltransferase: G9C01_02295.
(7) 5-O-(1-Carboxyvinyl)-3-phosphoshikimate <=> Chorismate. 5-O-(1-Carboxyvinyl)-3-phosphoshikimate <=> Chorismate + Orthophosphate (R01714, EC 4.2.3.5). Catalysed by chorismate synthase: aroC (G9C01_01230).

## Pyrimidine deoxyribonucleotide biosynthesis, UDP => dTTP (module M00938, partly present)
(1) UDP <=> dUDP. Reaction R02018 (G9C01_01820), as in step 7 of module M00053.
(2) dUDP <=> dUTP. Reaction R02331 (ndk), as in step 8 of module M00053.
(3) dUTP <=> dUMP. dUTP + H2O <=> dUMP + Diphosphate (R02100, EC 3.6.1.23). Catalysed by dUTP diphosphatase: G9C01_00215.
(4) dUMP <=> dTMP. dUMP + 5,10-Methylenetetrahydrofolate <=> Dihydrofolate + dTMP (R02101, EC 2.1.1.45). Catalysed by thymidylate synthase: G9C01_02760.
(5) dTMP <=> dTDP. Reaction R02094. No gene is listed for this step.
(6) dTDP <=> dTTP. ATP + dTDP <=> ADP + dTTP (R02093, EC 2.7.4.6). Catalysed by nucleoside-diphosphate kinase: ndk.

## UDP-MurNAc biosynthesis, Fru-6P => UDP-MurNAc (module M00995, partly present)
(1) D-Fructose 6-phosphate <=> D-Glucosamine 6-phosphate. L-Glutamine + D-Fructose 6-phosphate <=> L-Glutamate + D-Glucosamine 6-phosphate (R00768, EC 2.6.1.16). Catalysed by glutamine---fructose-6-phosphate transaminase (isomerizing): glmS (G9C01_01715).
(2) D-Glucosamine 6-phosphate <=> alpha-D-Glucosamine 1-phosphate. Reaction R02060. No gene is listed for this step.
(3) alpha-D-Glucosamine 1-phosphate <=> N-Acetyl-alpha-D-glucosamine 1-phosphate. Reaction R05332. No gene is listed for this step.
(4) N-Acetyl-alpha-D-glucosamine 1-phosphate <=> UDP-N-acetyl-alpha-D-glucosamine. Reaction R00416. No gene is listed for this step.
(5) UDP-N-acetyl-alpha-D-glucosamine <=> UDP-N-acetyl-3-(1-carboxyvinyl)-D-glucosamine. Phosphoenolpyruvate + UDP-N-acetyl-alpha-D-glucosamine <=> UDP-N-acetyl-3-(1-carboxyvinyl)-D-glucosamine + Orthophosphate (R00660, EC 2.5.1.7). Catalysed by UDP-N-acetylglucosamine 1-carboxyvinyltransferase: murA (G9C01_00980).
(6) UDP-N-acetyl-3-(1-carboxyvinyl)-D-glucosamine <=> UDP-N-acetylmuramate. UDP-N-acetylmuramate + NAD+ <=> UDP-N-acetyl-3-(1-carboxyvinyl)-D-glucosamine + NADH + H+ (R03191, EC 1.3.1.98). Catalysed by UDP-N-acetylmuramate dehydrogenase: murB (G9C01_02145). Alternatively: UDP-N-acetylmuramate + NADP+ <=> UDP-N-acetyl-3-(1-carboxyvinyl)-D-glucosamine + NADPH + H+ (R03192, EC 1.3.1.98). Catalysed by UDP-N-acetylmuramate dehydrogenase: murB.

## Phenylalanine biosynthesis, chorismate => phenylpyruvate => phenylalanine (module M00024, partly present)
(1) Chorismate <=> Prephenate (R01715, EC 5.4.99.5). Catalysed by chorismate mutase: G9C01_01990.
(2) Prephenate <=> Phenylpyruvate. Prephenate <=> Phenylpyruvate + H2O + CO2 (R01373, EC 4.2.1.51). Catalysed by prephenate dehydratase: G9C01_01975.
(3) Phenylpyruvate <=> L-Phenylalanine. L-Phenylalanine + 2-Oxoglutarate <=> Phenylpyruvate + L-Glutamate (R00694, EC 2.6.1.1, 2.6.1.9). Catalysed by aspartate aminotransferase: G9C01_02045; histidinol-phosphate aminotransferase: hisC.

## Tyrosine biosynthesis, chorismate => HPP => tyrosine (module M00025, partly present)
(1) Chorismate <=> Prephenate. Reaction R01715 (G9C01_01990), as in step 1 of module M00024.
(2) Prephenate <=> 3-(4-Hydroxyphenyl)pyruvate. Prephenate + NAD+ <=> 3-(4-Hydroxyphenyl)pyruvate + CO2 + NADH + H+ (R01728, EC 1.3.1.12). Catalysed by prephenate dehydrogenase: G9C01_01985.
(3) 3-(4-Hydroxyphenyl)pyruvate <=> L-Tyrosine. L-Tyrosine + 2-Oxoglutarate <=> 3-(4-Hydroxyphenyl)pyruvate + L-Glutamate (R00734, EC 2.6.1.1, 2.6.1.9). Catalysed by aspartate aminotransferase: G9C01_02045; histidinol-phosphate aminotransferase: hisC.

## Coenzyme A biosynthesis, pantothenate => CoA (module M00120, partly present)
(1) Pantothenate <=> D-4'-Phosphopantothenate. ATP + Pantothenate <=> ADP + D-4'-Phosphopantothenate (R03018, EC 2.7.1.33). Catalysed by type III pantothenate kinase: G9C01_00965.
(2) D-4'-Phosphopantothenate <=> (R)-4'-Phosphopantothenoyl-L-cysteine. Reaction R04230 or R04231. No gene is listed for this step.
(3) (R)-4'-Phosphopantothenoyl-L-cysteine <=> Pantetheine 4'-phosphate. Reaction R03269. No gene is listed for this step.
(4) Pantetheine 4'-phosphate <=> Dephospho-CoA. ATP + Pantetheine 4'-phosphate <=> Diphosphate + Dephospho-CoA (R03035, EC 2.7.7.3). Catalysed by pantetheine-phosphate adenylyltransferase: coaD (G9C01_01700).
(5) Dephospho-CoA <=> CoA. ATP + Dephospho-CoA <=> ADP + CoA (R00130, EC 2.7.1.24). Catalysed by dephospho-CoA kinase: coaE (G9C01_01285).

## Isoleucine biosynthesis, pyruvate => 2-oxobutanoate (module M00535, partly present)
(1) Pyruvate <=> (R)-2-Methylmalate. Reaction R07399. No gene is listed for this step.
(2) (R)-2-Methylmalate <=> 2-Methylmaleate. (R)-2-Methylmalate <=> 2-Methylmaleate + H2O (R03896, EC 4.2.1.35). Catalysed by 3-isopropylmalate/(R)-2-methylmalate dehydratase large subunit: leuC; 3-isopropylmalate/(R)-2-methylmalate dehydratase small subunit: leuD.
(3) 2-Methylmaleate <=> D-erythro-3-Methylmalate. 2-Methylmaleate + H2O <=> D-erythro-3-Methylmalate (R03898, EC 4.2.1.35). Catalysed by 3-isopropylmalate/(R)-2-methylmalate dehydratase large subunit: leuC; 3-isopropylmalate/(R)-2-methylmalate dehydratase small subunit: leuD.
(4) D-erythro-3-Methylmalate <=> 2-Oxobutanoate. 2-Oxobutanoate + CO2 + NADH + H+ <=> D-erythro-3-Methylmalate + NAD+ (R00994, EC 1.1.1.85). Catalysed by 3-isopropylmalate dehydrogenase: leuB.

## Serine biosynthesis, glycerate-3P => serine (module M00020, partly present)
(1) 3-Phospho-D-glycerate <=> 3-Phosphonooxypyruvate. 3-Phospho-D-glycerate + NAD+ <=> 3-Phosphonooxypyruvate + NADH + H+ (R01513, EC 1.1.1.95). Catalysed by D-3-phosphoglycerate dehydrogenase / 2-oxoglutarate reductase: G9C01_01685.
(2) 3-Phosphonooxypyruvate <=> O-Phospho-L-serine. O-Phospho-L-serine + 2-Oxoglutarate <=> 3-Phosphonooxypyruvate + L-Glutamate (R04173, EC 2.6.1.52). Catalysed by phosphoserine aminotransferase: serC (G9C01_02410).
(3) O-Phospho-L-serine <=> L-Serine. Reaction R00582. No gene is listed for this step.

## Guanine ribonucleotide degradation, GMP => Urate (module M00959, partly present)
(1) GMP <=> Guanosine. GMP + H2O <=> Guanosine + Orthophosphate (R01227, EC 3.1.3.5). Catalysed by 5'/3'-nucleotidase: surE (G9C01_02720).
(2) Guanosine <=> Guanine. Guanosine + Orthophosphate <=> Guanine + alpha-D-Ribose 1-phosphate (R02147, EC 2.4.2.1). Catalysed by purine-nucleoside phosphorylase: G9C01_02150.
(3) Guanine <=> Xanthine. Reaction R01676. No gene is listed for this step.
(4) Xanthine <=> Urate. Reaction R02103 or R02107. No gene is listed for this step.

## Further reactions
2-Oxoglutarate <=> L-Glutamate. L-Glutamate + NADP+ + H2O <=> 2-Oxoglutarate + Ammonia + NADPH + H+ (R00248, EC 1.4.1.3). Catalysed by glutamate dehydrogenase (NAD(P)+): G9C01_00910.
D-Erythrose 4-phosphate + Glycerone phosphate <=> Sedoheptulose 1,7-bisphosphate. Sedoheptulose 1,7-bisphosphate <=> Glycerone phosphate + D-Erythrose 4-phosphate (R01829, EC 4.1.2.13). Catalysed by fructose-bisphosphate aldolase, class II: fbaA.
L-Methionine <=> S-Adenosyl-L-methionine. Orthophosphate + Diphosphate + S-Adenosyl-L-methionine <=> ATP + L-Methionine + H2O (R00177, EC 2.5.1.6). Catalysed by S-adenosylmethionine synthetase: G9C01_01995.
Isopentenyl diphosphate <=> Dimethylallyl diphosphate (R01123, EC 5.3.3.2). Catalysed by isopentenyl-diphosphate Delta-isomerase: G9C01_01255.
5-Oxopentanoate <=> Glutarate. 5-Oxopentanoate + NAD+ + H2O <=> Glutarate + NADH + H+ (R02401, EC 1.2.1.20). Catalysed by succinate-semialdehyde dehydrogenase / glutarate-semialdehyde dehydrogenase: G9C01_00885.
UDP-3-O-(3-hydroxytetradecanoyl)-N-acetylglucosamine <=> UDP-3-O-(3-hydroxytetradecanoyl)-D-glucosamine. UDP-3-O-(3-hydroxytetradecanoyl)-N-acetylglucosamine + H2O <=> UDP-3-O-(3-hydroxytetradecanoyl)-D-glucosamine + Acetate (R04587, EC 3.5.1.108). Catalysed by UDP-3-O-[3-hydroxymyristoyl] N-acetylglucosamine deacetylase / 3-hydroxyacyl-[acyl-carrier-protein] dehydratase: G9C01_00495.
L-Glutamate <=> L-Glutamyl-tRNA(Glu). tRNA(Glu) + L-Glutamate + ATP <=> L-Glutamyl-tRNA(Glu) + Diphosphate + AMP (R05578, EC 6.1.1.17). Catalysed by glutamyl-tRNA synthetase: G9C01_01950.
Hydroxymethylbilane <=> Uroporphyrinogen III. Hydroxymethylbilane <=> Uroporphyrinogen III + H2O (R03165, EC 4.2.1.75). Catalysed by uroporphyrinogen-III synthase: G9C01_01720.
2,5-Diamino-6-(5-phospho-D-ribosylamino)pyrimidin-4(3H)-one <=> 5-Amino-6-(5'-phosphoribosylamino)uracil. 2,5-Diamino-6-(5-phospho-D-ribosylamino)pyrimidin-4(3H)-one + H2O <=> 5-Amino-6-(5'-phosphoribosylamino)uracil + Ammonia (R03459, EC 3.5.4.26). Catalysed by diaminohydroxyphosphoribosylaminopyrimidine deaminase / 5-amino-6-(5-phosphoribosylamino)uracil reductase: ribD (G9C01_01020).
5-Amino-6-(5'-phosphoribosylamino)uracil <=> 5-Amino-6-(5'-phospho-D-ribitylamino)uracil. 5-Amino-6-(5'-phospho-D-ribitylamino)uracil + NADP+ <=> 5-Amino-6-(5'-phosphoribosylamino)uracil + NADPH + H+ (R03458, EC 1.1.1.193). Catalysed by diaminohydroxyphosphoribosylaminopyrimidine deaminase / 5-amino-6-(5-phosphoribosylamino)uracil reductase: ribD.
D-Ribulose 5-phosphate <=> L-3,4-Dihydroxybutan-2-one 4-phosphate. D-Ribulose 5-phosphate <=> L-3,4-Dihydroxybutan-2-one 4-phosphate + Formate (R07281, EC 4.1.99.12). Catalysed by 3,4-dihydroxy 2-butanone 4-phosphate synthase: ribB (G9C01_01885).
5-Amino-6-(1-D-ribitylamino)uracil + L-3,4-Dihydroxybutan-2-one 4-phosphate <=> 6,7-Dimethyl-8-(D-ribityl)lumazine. 5-Amino-6-(1-D-ribitylamino)uracil + L-3,4-Dihydroxybutan-2-one 4-phosphate <=> 6,7-Dimethyl-8-(D-ribityl)lumazine + 2 H2O + Orthophosphate (R04457, EC 2.5.1.78). Catalysed by 6,7-dimethyl-8-ribityllumazine synthase: G9C01_03010.
6,7-Dimethyl-8-(D-ribityl)lumazine <=> Riboflavin. 2 6,7-Dimethyl-8-(D-ribityl)lumazine <=> Riboflavin + 5-Amino-6-(1-D-ribitylamino)uracil (R00066, EC 2.5.1.9). Catalysed by riboflavin synthase: G9C01_00685.
Riboflavin <=> FMN. ATP + Riboflavin <=> ADP + FMN (R00549, EC 2.7.1.26). Catalysed by riboflavin kinase / FMN adenylyltransferase: G9C01_00665.
FMN <=> FAD. ATP + FMN <=> Diphosphate + FAD (R00161, EC 2.7.7.2). Catalysed by riboflavin kinase / FMN adenylyltransferase: G9C01_00665.
2-Methoxy-6-all-trans-polyprenyl-1,4-benzoquinol <=> 5-Methoxy-2-methyl-3-(all-trans-polyprenyl)benzene-1,4-diol. S-Adenosyl-L-methionine + 2-Methoxy-6-all-trans-polyprenyl-1,4-benzoquinol <=> S-Adenosyl-L-homocysteine + 5-Methoxy-2-methyl-3-(all-trans-polyprenyl)benzene-1,4-diol (R09737, EC 2.1.1.201). Catalysed by demethylmenaquinone methyltransferase / 2-methoxy-6-polyprenyl-1,4-benzoquinol methylase: ubiE.
L-Homocysteine <=> L-Methionine. 5-Methyltetrahydropteroyltri-L-glutamate + L-Homocysteine <=> Tetrahydropteroyltri-L-glutamate + L-Methionine (R04405, EC 2.1.1.14). Catalysed by 5-methyltetrahydropteroyltriglutamate--homocysteine methyltransferase: metE (G9C01_00875).
(Z)-But-2-ene-1,2,3-tricarboxylate <=> (2S,3R)-3-Hydroxybutane-1,2,3-tricarboxylate. (2S,3R)-3-Hydroxybutane-1,2,3-tricarboxylate <=> (Z)-But-2-ene-1,2,3-tricarboxylate + H2O (R04425, EC 4.2.1.99). Catalysed by aconitate hydratase A / 2-methylisocitrate dehydratase: G9C01_00400.
L-Leucine <=> 4-Methyl-2-oxopentanoate. L-Leucine + 2-Oxoglutarate <=> 4-Methyl-2-oxopentanoate + L-Glutamate (R01090, EC 2.6.1.42). Catalysed by branched-chain amino acid aminotransferase: G9C01_02545.
D-Mannose 6-phosphate <=> D-Mannose 1-phosphate (R01818, EC 5.4.2.8). Catalysed by phosphomannomutase: glmM (G9C01_01090).
